Alanine, aspartate and glutamate metabolism in an organism or community that the file does not name
Subsystem of Model Exported from COBRA Toolbox (emilpaulitz/PCM), a genome-scale metabolic model of an organism or community that the file does not name. It holds 20 reactions and 17 genes.

1. N6-(1,2-dicarboxyethyl)AMP AMP-lyase (fumarate-forming) (R01083), EC 4.3.2.2
   adenylo-succinate -> Adenosine 5-monophosphate + Fumarate  (chloroplast)
   Genes: ATBur_0_1G41210 or ATBur_0_4G25830
   Rhea 16853, 16854; KEGG R01083; MetaNetX MNXR190613

2. 2-(Nomega-L-arginino)succinate arginine-lyase (fumarate-forming) (R01086), EC 4.3.2.1
   N-(L-Arginino)succinate <-> L-Arginine + 2 H+, proton + Fumarate  (chloroplast)
   Genes: ATBur_0_5G19250
   Rhea 24020, 24021; KEGG R01086; MetaNetX MNXR138059

3. L-glutamate:NAD+ oxidoreductase (transaminating) (R00093), EC 1.4.1.14
   Nicotinamide adenine dinucleotide - reduced + alpha-Ketoglutarate, 2-Oxoglutarate + Glutamine + H+, proton -> Nicotinamide adenine dinucleotide + 2 Glutamate  (chloroplast)
   Genes: ATBur_0_5G52300
   Rhea 13753, 13754; KEGG R00093; MetaNetX MNXR100289

4. L-Aspartate:2-oxoglutarate aminotransferase (R00355), EC 2.6.1.1
   alpha-Ketoglutarate, 2-Oxoglutarate + Aspartate <-> Glutamate + Oxaloacetate  (chloroplast)
   Genes: ATBur_0_2G21850 or ATBur_0_4G39080
   Rhea 21824, 21825; KEGG R00355; MetaNetX MNXR192556

5. 5-phosphoribosylamine:diphosphate phospho-alpha-D-ribosyltransferase (glutamate-amidating) (R01072), EC 2.4.2.14
   Diphosphate, Pyrophosphate + Glutamate + 5-phospho-beta-D-ribosylaminium <-> H2O, water + Glutamine + 5-Phosphoribosyl 1-pyrophosphate  (chloroplast)
   Genes: ATBur_0_2G16500 or ATBur_0_4G41980 or ATBur_0_4G46020
   Rhea 14905, 14906; KEGG R01072; MetaNetX MNXR188137

6. L-glutamine amidohydrolase (R00256), EC 1.4.7.1, 2.6.1.85, 6.3.4.2, 6.3.5.5
   H2O, water + Glutamine -> Ammonia + Glutamate  (chloroplast)
   Genes: ATBur_0_2G27980 or ATBur_0_2G39900 or ATBur_0_5G13080 or ATBur_0_5G52300
   Rhea 15889, 15890; KEGG R00256; MetaNetX MNXR100030

7. L-glutamate:NADP+ oxidoreductase (deaminating) (R00248), EC 1.4.1.13, 1.4.1.3, 1.4.1.4
   H2O, water + Nicotinamide adenine dinucleotide phosphate + Glutamate <-> Nicotinamide adenine dinucleotide phosphate - reduced + Ammonia + alpha-Ketoglutarate, 2-Oxoglutarate + H+, proton  (chloroplast)
   Rhea 11612, 11613; KEGG R00248; MetaNetX MNXR100086
   Note: Imported from aragem model, gpr from Uniprot

8. L-glutamate:NADP+ oxidoreductase (transaminating) (R00114), EC 1.4.1.13
   Nicotinamide adenine dinucleotide phosphate - reduced + alpha-Ketoglutarate, 2-Oxoglutarate + Glutamine + H+, proton -> Nicotinamide adenine dinucleotide phosphate + 2 Glutamate  (chloroplast)
   Genes: ATBur_0_5G52300
   Rhea 15501, 15502; KEGG R00114; MetaNetX MNXR100291

9. L-glutamate:NAD+ oxidoreductase (deaminating) (R00243), EC 1.4.1.14, 1.4.1.2, 1.4.1.3
   H2O, water + Nicotinamide adenine dinucleotide + Glutamate <-> Nicotinamide adenine dinucleotide - reduced + Ammonia + alpha-Ketoglutarate, 2-Oxoglutarate + H+, proton  (chloroplast)
   Genes: At5g53460
   Rhea 15133, 15134; KEGG R00243; MetaNetX MNXR144972
   Note: Imported from aragem model, gpr from Uniprot

10. 4-aminobutanoate:2-oxoglutarate aminotransferase (R01648), EC 2.6.1.19
   alpha-Ketoglutarate, 2-Oxoglutarate + H+, proton + 4-Aminobutanoate <-> Glutamate + Succinate semialdehyde  (chloroplast)
   Rhea 23352, 23353; KEGG R01648; MetaNetX MNXR95186
   Note: Evidence and GPR from Uniprot or BRENDA

11. L-glutamate 1-carboxy-lyase (4-aminobutanoate-forming) (R00261), EC 4.1.1.15
   Glutamate + H+, proton -> CO2, carbon dioxide + 4-Aminobutanoate  (chloroplast)
   Rhea 17785, 17786; KEGG R00261; MetaNetX MNXR95942
   Note: Evidence and GPR from Uniprot or BRENDA

12. carbon-dioxide:ammonia ligase (ADP-forming,carbamate-phosphorylating) (R00149), EC 6.3.4.16
   H2O, water + 2 Adenosine 5-triphosphate + CO2, carbon dioxide + Ammonia -> 2 Adenosine 5-diphosphate + Orthophosphate + 3 H+, proton + Carbamoyl phosphate  (chloroplast)
   Genes: At1g29900
   KEGG R00149; MetaNetX MNXR96884
   Note: Imported from aragem model, gpr from Uniprot

13. succinate-semialdehyde:NAD+ oxidoreductase (R00713), EC 1.2.1.16, 1.2.1.24
   H2O, water + Nicotinamide adenine dinucleotide + Succinate semialdehyde -> Nicotinamide adenine dinucleotide - reduced + H+, proton + Succinate  (chloroplast)
   Rhea 13217, 13218; KEGG R00713; MetaNetX MNXR104540
   Note: Evidence and GPR from Uniprot or BRENDA

14. L-Aspartic acid:oxygen oxidoreductase (deaminating) (R00357), EC 1.4.3.16
   H2O, water + O2, oxygen + Aspartate -> Ammonia + Hydrogen peroxide + Oxaloacetate  (chloroplast)
   Genes: ATBur_0_5G22650
   Rhea 19025, 19026; KEGG R00357; MetaNetX MNXR154806

15. Asp aminotransferase (R00400), EC 2.6.1.12
   Oxaloacetate + L-Alanine <-> Pyruvate + Aspartate  (chloroplast)
   Genes: ATBur_0_2G21850 or ATBur_0_4G39080
   Rhea 77347, 77348; KEGG R00400; MetaNetX MNXR96100

16. L-Citrulline:L-aspartate ligase (AMP-forming) (R01954), EC 6.3.4.5
   Adenosine 5-triphosphate + Aspartate + L-Citrulline -> Diphosphate, Pyrophosphate + Adenosine 5-monophosphate + N-(L-Arginino)succinate  (chloroplast)
   Genes: ATBur_0_4G31930
   Rhea 10932, 10933; KEGG R01954; MetaNetX MNXR138060

17. L-aspartate:L-glutamine amido-ligase (AMP-forming) (R00578), EC 6.3.5.4
   H2O, water + Adenosine 5-triphosphate + Aspartate + Glutamine -> Diphosphate, Pyrophosphate + Adenosine 5-monophosphate + Glutamate + H+, proton + L-Asparagine  (chloroplast)
   Rhea 12228, 12229; KEGG R00578; MetaNetX MNXR153021

18. L-asparagine amidohydrolase (R00485), EC 3.5.1.1, 3.5.1.38, 3.5.5.4
   H2O, water + L-Asparagine -> Ammonia + Aspartate  (chloroplast)
   Rhea 21016, 21017; KEGG R00485; MetaNetX MNXR192440
   Note: Evidence and GPR from Uniprot or BRENDA

19. 2-oxoglutaramate amidohydrolase (R00269), EC 3.5.1.111, 3.5.1.3
   H2O, water + 2-Oxoglutaramate -> Ammonia + alpha-Ketoglutarate, 2-Oxoglutarate + H+, proton  (chloroplast)
   Genes: At5g12040
   Rhea 32963, 32964; KEGG R00269; MetaNetX MNXR105306
   Note: Imported from aragem model, gpr from Uniprot

20. 2-oxosuccinamate amidohydrolase (R00348), EC 3.5.1.3
   H2O, water + 2-Oxosuccinamate -> Ammonia + Oxaloacetate + H+, proton  (chloroplast)
   Genes: At5g12040
   Rhea 59412, 59413; KEGG R00348; MetaNetX MNXR106485
   Note: Imported from aragem model, gpr from Uniprot